One subsystem of Path2Models BMID000000141936, a genome-scale metabolic model of Propionibacterium acnes TypeIA2 P.acn33: 20 reactions and 22 genes.
The model assigns no subsystems; reactions are grouped by the KEGG pathway of their KEGG reaction, so a group may be only a fragment of its pathway. Arrows are two-way because the pipeline did not curate directions.

- H(+) + L-glutamine zwitterion + ADP + phosphate <=> NH4(+) + ATP + L-glutamate in the intracellular. L-Glutamate:ammonia ligase (ADP-forming) (EC 6.3.1.2), encoded by TIA2EST2_03275 or TIA2EST2_03310 or MetaCyc_GJX4_647_MONOMER or MetaCyc_GJX4_654_MONOMER. KEGG R00253.
- H(+) + 2-oxoglutarate + L-glutamine zwitterion + NADPH <=> NADP(+) + 2 L-glutamate in the intracellular. L-Glutamate:NADP+ oxidoreductase (transaminating) (EC 1.4.1.13), encoded by TIA2EST2_05545 or TIA2EST2_05550 or TIA2EST2_06515 or MetaCyc_GJX4_158_MONOMER or MetaCyc_GJX4_1102_MONOMER. KEGG R00114.
- H(+) + NADH(2-) + 2-oxoglutarate + L-glutamine zwitterion <=> NAD(+) + 2 L-glutamate in the intracellular. L-glutamate:NAD+ oxidoreductase (transaminating) (EC 1.4.1.14), encoded by TIA2EST2_05545 or TIA2EST2_05550 or TIA2EST2_06515 or MetaCyc_GJX4_1101_MONOMER or MetaCyc_GJX4_1102_MONOMER. KEGG R00093.
- H2O + NAD(+) + L-glutamate <=> H(+) + NADH(2-) + NH4(+) + 2-oxoglutarate in the intracellular. L-glutamate:NAD+ oxidoreductase (deaminating) (EC 1.4.1.2, 1.4.1.3, 1.4.1.4), encoded by TIA2EST2_06515 or TIA2EST2_05545 or TIA2EST2_05550 or MetaCyc_GJX4_1981_MONOMER. KEGG R00243.
- H2O + NADP(+) + L-glutamate <=> H(+) + NH4(+) + 2-oxoglutarate + NADPH in the intracellular. L-Glutamate:NADP+ oxidoreductase (deaminating) (EC 1.4.1.13, 1.4.1.2, 1.4.1.3, 1.4.1.4), encoded by TIA2EST2_05545 or TIA2EST2_05550 or TIA2EST2_06515 or MetaCyc_GJX4_158_MONOMER or MetaCyc_GJX4_1102_MONOMER. KEGG R00248.
- 2 H(+) + 2 reduced ferredoxin + 2-oxoglutarate + L-glutamine zwitterion <=> 2 oxidized ferredoxin + 2 L-glutamate in the intracellular. L-glutamate:ferredoxin oxidoreductase (transaminating) (EC 1.4.7.1), encoded by MetaCyc_GJX4_1102_MONOMER. KEGG R00021.
- nitrite + 2 oxidized ferredoxin + H2O <=> 2 reduced ferredoxin + nitrate in the intracellular. nitrite:ferredoxin oxidoreductase (EC 1.7.7.2), encoded by TIA2EST2_02450 or TIA2EST2_02455 or TIA2EST2_02460 or TIA2EST2_02465 or MetaCyc_GJX4_483_MONOMER or MetaCyc_GJX4_485_MONOMER or MetaCyc_GJX4_486_MONOMER. KEGG R00791.
- nitrite + H2O + an oxidized electron acceptor <=> nitrate + AH2 in the intracellular. nitrite:acceptor oxidoreductase (EC 1.7.99.4), encoded by TIA2EST2_02450 or TIA2EST2_02455 or TIA2EST2_02460 or TIA2EST2_02465 or MetaCyc_GJX4_483_MONOMER or MetaCyc_GJX4_485_MONOMER or MetaCyc_GJX4_486_MONOMER. KEGG R00798.
- H(+) + NADH(2-) + nitrate <=> nitrite + H2O + NAD(+) in the intracellular. nitrite:NAD+ oxidoreductase (EC 1.17.3.2, 1.7.1.1, 1.7.1.2), encoded by TIA2EST2_02450 or TIA2EST2_02455 or TIA2EST2_02460 or TIA2EST2_02465. KEGG R00794.
- H2O + dinitrogen oxide + NAD(+) <=> H(+) + NADH(2-) + 2 nitric oxide in the intracellular. nitrous-oxide:NAD+ oxidoreductase (EC 1.7.1.14, 1.7.2.5, 1.7.99.7), encoded by TIA2EST2_09610. KEGG R02492.
- H2O + nitric oxide + ferricytochrome c <=> H(+) + nitrite + ferrocytochrome c in the intracellular. nitric-oxide:ferricytochrome-c oxidoreductase (EC 1.7.2.1), encoded by TIA2EST2_00450. KEGG R00783.
- H2O + 2 ferricytochrome c + dinitrogen oxide <=> 2 H(+) + 2 nitric oxide + 2 ferrocytochrome c in the intracellular. nitrous-oxide:ferricytochrome-c oxidoreductase (EC 1.7.2.5), encoded by TIA2EST2_09610. KEGG R00294.
- H2O + nitric oxide + an oxidized azurin <=> H(+) + nitrite + a reduced azurin in the intracellular. nitric-oxide:oxidized azurin oxidoreductase (EC 1.7.2.1), encoded by TIA2EST2_00450. KEGG R00785.
- H(+) + nitrate + NADPH <=> nitrite + H2O + NADP(+) in the intracellular. nitrite:NADP+ oxidoreductase (EC 1.7.1.1, 1.7.1.2, 1.7.1.3), encoded by TIA2EST2_02450 or TIA2EST2_02455 or TIA2EST2_02460 or TIA2EST2_02465 or MetaCyc_GJX4_483_MONOMER or MetaCyc_GJX4_485_MONOMER or MetaCyc_GJX4_486_MONOMER. KEGG R00796.
- H2O + NADP(+) + dinitrogen oxide <=> H(+) + 2 nitric oxide + NADPH in the intracellular. nitrous-oxide:NADP+ oxidoreductase (EC 1.7.1.14, 1.7.2.5), encoded by TIA2EST2_09610 or MetaCyc_GJX4_1920_MONOMER. KEGG R09446.
- dinitrogen oxide + dinitrogen <=> hydrogen azide + nitric oxide in the intracellular. R09808 (EC 1.7.1.14), encoded by TIA2EST2_09610. KEGG R09808.
- H2O + dinitrogen oxide <=> NH4(+) + nitric oxide in the intracellular. R09809 (EC 1.7.1.14), encoded by TIA2EST2_09610. KEGG R09809.
- 3 H(+) + carbamoyl phosphate(2-) + 2 ADP + phosphate <=> CO(2) + NH4(+) + H2O + 2 ATP in the intracellular. Carbon-dioxide:ammonia ligase (ADP-forming,carbamate-phosphorylating) (EC 6.3.4.16), encoded by TIA2EST2_02855. KEGG R00149.
- 5 H(+) + nitrite + 3 NADPH <=> NH4(+) + 2 H2O + 3 NADP(+) in the intracellular. Nitrite reductase (NAD(P)H) (EC 1.7.1.4), no gene assigned. KEGG R00789.
- ATP + carbamate <=> carbamoyl phosphate(2-) + ADP in the intracellular. ATP:carbamate phosphotransferase (EC 2.7.2.2, 6.3.4.16), encoded by TIA2EST2_02855. KEGG R01395.

Genes: TIA2EST2_05545, TIA2EST2_05550, TIA2EST2_06515, MetaCyc_GJX4_158_MONOMER, MetaCyc_GJX4_1102_MONOMER, MetaCyc_GJX4_1101_MONOMER, MetaCyc_GJX4_1981_MONOMER, TIA2EST2_03275, TIA2EST2_03310, MetaCyc_GJX4_647_MONOMER, MetaCyc_GJX4_654_MONOMER, TIA2EST2_02450, TIA2EST2_02455, TIA2EST2_02460, TIA2EST2_02465, MetaCyc_GJX4_483_MONOMER, MetaCyc_GJX4_485_MONOMER, MetaCyc_GJX4_486_MONOMER, TIA2EST2_00450, TIA2EST2_02855, TIA2EST2_09610, MetaCyc_GJX4_1920_MONOMER

Subsystem: Nitrogen metabolism